Lipids in an organism or community that the file does not name
Subsystem of SRR9220016.asm1 (Gibbons-Lab/2021_microbiome_course_data), a genome-scale metabolic model of an organism or community that the file does not name. It holds 7 reactions and 11 genes.
The model file names no subsystems; reactions are grouped by the subsystem or pathway that their identifiers have in BiGG, VMH, KEGG or MetaCyc, so a group may be only a fragment of its pathway.

1. Acetyl CoA C acyltransferase  decanoyl CoA (ACACT5r_1), EC 2.3.1.16
   Acetyl-CoA + Decanoyl CoA <-> 3-Oxododecanoyl-CoA + CoA  (cytosol)
   Genes: k141_47_6

2. Acetyl CoA C acyltransferase  dodecanoyl CoA (ACACT6r_1)
   Acetyl-CoA + Dodecanoyl CoA n C120CoA <-> 3-Oxotetradecanoyl-CoA + CoA  (cytosol)
   Genes: k141_47_6

3. Acyl CoA dehydrogenase  decanoyl CoA (ACOAD4_1), EC 1.3.99.3
   Decanoyl CoA + NAD+ <-> Trans-Dec-2-enoyl-CoA + H+ + NADH  (cytosol)
   Genes: k141_90_215

4. Acyl CoA dehydrogenase  dodecanoyl CoA (ACOAD5_1)
   Dodecanoyl CoA n C120CoA + NAD+ <-> H+ + NADH + Trans Dodec 2 enoyl CoA  (cytosol)
   Genes: k141_90_215

5. 3 hydroxyacyl CoA dehydratase  3 hydroxydodecanoyl CoA (ECOAH5_1), EC 4.2.1.17, 4.2.1.74
   (S)-3-Hydroxydodecanoyl-CoA <-> H2O + Trans Dodec 2 enoyl CoA  (cytosol)
   Genes: k141_51_235

6. Acyl-CoA dehydrogenase (hexadecanoyl-CoA) (ACOAD7)
   NAD+ + Palmitoyl-CoA (n-C16:0CoA) <-> H+ + Trans-Hexadec-2-enoyl-CoA + NADH  (cytosol)
   Genes: k141_28_6 or k141_90_215

7. B-ketoacyl synthetase (n-C14:0) (KAS2), EC 2.3.1.41
   Acetyl-CoA + 17 H+ + 6 Malonyl CoA + 12 NADPH -> 6 CO2 + 7 CoA + 5 H2O + 12 NADP+ + Tetradecanoate (n-C14:0)  (cytosol)
   Genes: (k141_74_125 and k141_77_65 and k141_77_66 and k141_77_67 and k141_77_69) or (k141_40_351 and k141_77_65 and k141_77_66 and k141_77_67 and k141_77_69 and k141_90_351)

Genes: k141_47_6, k141_90_215, k141_28_6, k141_51_235, k141_74_125, k141_77_65, k141_77_66, k141_77_67, k141_77_69, k141_40_351, k141_90_351